Glycerolipid metabolism in an organism or community that the file does not name
Subsystem of SRR9221915.asm1 (Gibbons-Lab/2021_microbiome_course_data), a genome-scale metabolic model of an organism or community that the file does not name. It holds 3 reactions and 5 genes.
The model file names no subsystems; reactions are grouped by the subsystem or pathway that their identifiers have in BiGG, VMH, KEGG or MetaCyc, so a group may be only a fragment of its pathway.

1. Alcohol dehydrogenase  glycerol  NADP (ALCD19y), EC 1.1.1.2, 1.1.1.21, 1.1.1.372, 1.1.1.72
   D-Glyceraldehyde + H+ + NADPH <-> Glycerol + NADP+  (cytosol)
   Genes: k141_54_541 or k141_62_92
   Rhea 23592, 23593; KEGG R01041; MetaNetX MNXR95711

2. Dihydroxyacetone kinase (DHAK), EC 2.7.1.29
   ATP + Dihydroxyacetone -> ADP + Dihydroxyacetone phosphate + H+  (cytosol)
   Genes: k141_47_66 or k141_47_67
   Rhea 15773, 15774; KEGG R01011; MetaNetX MNXR97361

3. D-Glyceraldehyde dehydrogenase (GLYALDDr), EC 1.2.1.3
   D-Glyceraldehyde + H2O + NAD+ -> (R)-Glycerate + 2 H+ + NADH  (cytosol)
   Genes: k141_17_30
   Rhea 30783, 30784; KEGG R01752; MetaNetX MNXR100310

Genes: k141_54_541, k141_62_92, k141_47_66, k141_47_67, k141_17_30